Vitamin B6 metabolism in an organism or community that the file does not name
Subsystem of Leaf405 (apachecolab/GEM-Generation-Pipeline), a genome-scale metabolic model of an organism or community that the file does not name. It holds 8 reactions and 6 genes.

1. Pyridoxal oxidase, EC 1.4.3.5
   2 Hydrogen peroxide + Pyridoxamine -> 2 H_2O + Ammonium + 0.5 O_2 + Pyridoxal  (cytosol)
   Genes: WP_055984495.1

2. Erythrose 4-phosphate dehydrogenase, EC 1.2.1.72
   D-Erythrose 4-phosphate + H_2O + NAD+ <-> 4-Phospho-D-erythronate + 2 H+ + NADH  (cytosol)
   Genes: WP_055979681.1 or WP_055984046.1

3. Erythronate 4-phosphate (4per) dehydrogenase, EC 1.1.1.290
   4-Phospho-D-erythronate + NAD+ <-> H+ + NADH + 2-Oxo-3-hydroxy-4-phosphobutanoate  (cytosol)
   Genes: WP_055986873.1

4. O-Phospho-4-hydroxy-L-threonine:2-oxoglutarate aminotransferase, EC 2.6.1.52
   L-Glutamate + 2-Oxo-3-hydroxy-4-phosphobutanoate <-> 2-Oxoglutarate + O-Phospho-4-hydroxy-L-threonine  (cytosol)

5. Pyridoxine 5'-phosphate synthase
   1-deoxy-D-xylulose 5-phosphate + NAD+ + O-Phospho-4-hydroxy-L-threonine -> CO_2 + 2 H_2O + H+ + NADH + Pyridoxine 5'-phosphate + Phosphate  (cytosol)
   Genes: WP_055981206.1 or (WP_055980792.1 and WP_055981206.1)

6. Pyridoxamine 5'-phosphate oxidase, EC 1.4.3.5
   H_2O + O_2 + Pyridoxamine 5'-phosphate -> Hydrogen peroxide + Ammonium + Pyridoxal 5'-phosphate  (cytosol)
   Genes: WP_055984495.1

7. Pyridoxine 5'-phosphate oxidase, EC 1.4.3.5
   O_2 + Pyridoxine 5'-phosphate -> Hydrogen peroxide + Pyridoxal 5'-phosphate  (cytosol)
   Genes: WP_055984495.1

8. Pyridoxine oxidase, EC 1.1.3.12, 1.4.3.5
   O_2 + Pyridoxine -> Hydrogen peroxide + Pyridoxal  (cytosol)
   Genes: WP_055984495.1

Genes: WP_055979681.1, WP_055984046.1, WP_055984495.1, WP_055981206.1, WP_055980792.1, WP_055986873.1